Triacylglycerol Degradation TG(18:1(9Z)/20:1(11Z)/18:1(11Z)) (SMP0012855, PW013718)

Organism: Arabidopsis thaliana
Category: Metabolite Pathway / Metabolic

Summary:
In higher plants, the primary seed storage reserve is triacylglycerol rather than carbohydrates. Thus, triacylglycerol degradation is an important pathway from which plants obtain energy for growth. First, triacylglycerol lipase, an enzyme localized to the oil body (storage vacuole) membrane, catalyzes the conversion of a triglyceride into a 1,2-diglyceride. Second, the predicted enzyme diglyceride lipase (coloured orange in the image) is theorized to catalyze the conversion of a 1,2-diglyceride iinto a 2-acylglycerol. Third, a 2-acylglycerol is spontaneously converted into a 1-monoglyceride. Fourth, acylhydrolase catalyzes the conversion of a 1-monoglyceride into glycerol. Fifth, glycerol kinase catalyzes the conversion of glycerol into glycerol 3-phosphate. Sixth, glycerol-3-phosphate dehydrogenase (coloured dark green in the image), localized to the mitochondrial inner membrane, catalyzes the conversion of glycerol 3-phosphate into glycerone phosphate.

Reactions:
1. Water + TG(18:1(9Z)/20:1(11Z)/18:1(11Z)) => Hydrogen Ion + DG(18:1(9Z)/20:1(11Z)/0:0) + cis-Vaccenic acid; enzyme: triacylglycerol lipase (SDP1); EC 3.1.1.3
2. Water + DG(18:1(9Z)/20:1(11Z)/0:0) => Oleic acid + Hydrogen Ion + MG(0:0/20:1(11Z)/0:0); enzyme: diglyceride lipase (?); EC 3.1.1.34/3.1.1.79
3. MG(0:0/20:1(11Z)/0:0) => MG(20:1(11Z)/0:0/0:0); spontaneous
4. Water + MG(20:1(11Z)/0:0/0:0) => Glycerol + Hydrogen Ion + 11Z-Eicosenoic acid; enzyme: acylhydrolase (DSEL); EC 3.1.1.23
5. Glycerol + Adenosine triphosphate <=> Adenosine diphosphate + Hydrogen Ion + Glycerol 3-phosphate; enzyme: glycerol kinase (NHO1); EC 2.7.1.30
6. Transport: Glycerol 3-phosphate [Cytosol] => Glycerol 3-phosphate [Mitochondrial Inner Membrane]; transporter: glycerol 3-phosphate transporter (?)
7. Glycerol 3-phosphate + an electron-transfer quinone => Glycerone phosphate + electron-transfer quinol; enzyme: glycerol-3-phosphate dehydrogenase (SDP6); EC 1.1.5.3

Linked pathways:
diacylglycerol and triacylglycerol biosynthesis via TG(18:1(9Z)/20:1(11Z)/18:1(11Z))

Proteins:
glycerol kinase (NHO1, Q9M8L4); acylhydrolase (DSEL, O49523); glycerol 3-phosphate transporter (?, Z0Z000); glycerol-3-phosphate dehydrogenase (SDP6, Q9SS48); diglyceride lipase (?, Z0Z000); triacylglycerol lipase (SDP1, Q9LZA6)

Metabolites:
11Z-Eicosenoic acid; Adenosine diphosphate; Adenosine triphosphate; DG(18:1(9Z)/20:1(11Z)/0:0); Glycerol; Glycerol 3-phosphate; Glycerone phosphate; Hydrogen Ion; MG(0:0/20:1(11Z)/0:0); MG(20:1(11Z)/0:0/0:0); Oleic acid; TG(18:1(9Z)/20:1(11Z)/18:1(11Z)); Water; an electron-transfer quinone; cis-Vaccenic acid; electron-transfer quinol

References:
PMID 22303259, PMID 21477884, PMID 14756771, PMID 12586344, PMID 11130712, PMID 27862469, PMID 11130713